Leukotriene metabolism in Homo sapiens (part 2 of 12)
Subsystem of ecModel_batch (SysBioChalmers/EnzymeConstrained_humanModels), a genome-scale metabolic model of Homo sapiens. It holds 2080 reactions and 218 genes.

reaction | equation | compartment | EC | gene rule | PMID
HMR_1120No6: (No6) | 2.0276e-07 prot_P0CG30 [extracellular] + pmet_HMR_1120 [mitochondria] => 12-oxo-c-LTB3 [mitochondria] | several | - | GSTT2B | -
HMR_1120No7: (No7) | 2.0276e-07 prot_P09488 [extracellular] + pmet_HMR_1120 [mitochondria] => 12-oxo-c-LTB3 [mitochondria] | several | - | GSTM1 | -
HMR_1120No8: (No8) | 2.0276e-07 prot_P46439 [extracellular] + pmet_HMR_1120 [mitochondria] => 12-oxo-c-LTB3 [mitochondria] | several | - | GSTM5 | -
HMR_1120No9: (No9) | 2.0276e-07 prot_P21266 [extracellular] + pmet_HMR_1120 [mitochondria] => 12-oxo-c-LTB3 [mitochondria] | several | - | GSTM3 | -
HMR_1120No10: (No10) | 2.0276e-07 prot_O14880 [extracellular] + pmet_HMR_1120 [mitochondria] => 12-oxo-c-LTB3 [mitochondria] | several | - | MGST3 | -
HMR_1120No11: (No11) | 3.7037e-06 prot_O14684 [extracellular] + pmet_HMR_1120 [mitochondria] => 12-oxo-c-LTB3 [mitochondria] | several | - | PTGES | -
HMR_1120No12: (No12) | 2.0276e-07 prot_P78417 [extracellular] + pmet_HMR_1120 [mitochondria] => 12-oxo-c-LTB3 [mitochondria] | several | - | GSTO1 | -
HMR_1120No13: (No13) | 2.0276e-07 prot_O60760 [extracellular] + pmet_HMR_1120 [mitochondria] => 12-oxo-c-LTB3 [mitochondria] | several | - | HPGDS | -
HMR_1120No14: (No14) | 2.0276e-07 prot_Q03013 [extracellular] + pmet_HMR_1120 [mitochondria] => 12-oxo-c-LTB3 [mitochondria] | several | - | GSTM4 | -
HMR_1120No15: (No15) | 2.0276e-07 prot_O15217 [extracellular] + pmet_HMR_1120 [mitochondria] => 12-oxo-c-LTB3 [mitochondria] | several | - | GSTA4 | -
HMR_1120No16: (No16) | 2.0276e-07 prot_Q16772 [extracellular] + pmet_HMR_1120 [mitochondria] => 12-oxo-c-LTB3 [mitochondria] | several | - | GSTA3 | -
HMR_1120No17: (No17) | 2.0276e-07 prot_Q7RTV2 [extracellular] + pmet_HMR_1120 [mitochondria] => 12-oxo-c-LTB3 [mitochondria] | several | - | GSTA5 | -
HMR_1120No18: (No18) | 2.0276e-07 prot_Q9Y2Q3 [extracellular] + pmet_HMR_1120 [mitochondria] => 12-oxo-c-LTB3 [mitochondria] | several | - | GSTK1 | -
HMR_1120No19: (No19) | 2.0276e-07 prot_P28161 [extracellular] + pmet_HMR_1120 [mitochondria] => 12-oxo-c-LTB3 [mitochondria] | several | - | GSTM2 | -
HMR_1120No20: (No20) | 2.0276e-07 prot_P08263 [extracellular] + pmet_HMR_1120 [mitochondria] => 12-oxo-c-LTB3 [mitochondria] | several | - | GSTA1 | -
HMR_1120No21: (No21) | 2.0276e-07 prot_P09210 [extracellular] + pmet_HMR_1120 [mitochondria] => 12-oxo-c-LTB3 [mitochondria] | several | - | GSTA2 | -
HMR_1120No22: (No22) | 2.0276e-07 prot_P30711 [extracellular] + pmet_HMR_1120 [mitochondria] => 12-oxo-c-LTB3 [mitochondria] | several | - | GSTT1 | -
HMR_1101No2: (No2) | 1.1292e-06 prot_P16152 [extracellular] + pmet_HMR_1101 [mitochondria] => 12-keto-LTB4 [mitochondria] + H+ [mitochondria] + NADH [mitochondria] | several | - | CBR1 | -
HMR_1101No3: (No3) | 1.1292e-06 prot_O75828 [extracellular] + pmet_HMR_1101 [mitochondria] => 12-keto-LTB4 [mitochondria] + H+ [mitochondria] + NADH [mitochondria] | several | - | CBR3 | -
arm_HMR_1102: (arm) | leukotriene B4 + NADP+ => pmet_HMR_1102 | mitochondria | - | DHRS4 or CBR1 or CBR3 or ENSG00000284807 | -
HMR_1102No1: (No1) | 1.1431e-06 prot_Q9BTZ2 [extracellular] + pmet_HMR_1102 [mitochondria] => 12-keto-LTB4 [mitochondria] + H+ [mitochondria] + NADPH [mitochondria] | several | - | DHRS4 | -
HMR_1102No2: (No2) | 1.1431e-06 prot_P16152 [extracellular] + pmet_HMR_1102 [mitochondria] => 12-keto-LTB4 [mitochondria] + H+ [mitochondria] + NADPH [mitochondria] | several | - | CBR1 | -
HMR_1102No3: (No3) | 1.1431e-06 prot_O75828 [extracellular] + pmet_HMR_1102 [mitochondria] => 12-keto-LTB4 [mitochondria] + H+ [mitochondria] + NADPH [mitochondria] | several | - | CBR3 | -
arm_HMR_1103: (arm) | leukotriene B4 + NAD+ => pmet_HMR_1103 | endoplasmic reticulum | - | DHRS4 or CBR1 or CBR3 or ENSG00000284807 | -
HMR_1103No1: (No1) | 1.1292e-06 prot_Q9BTZ2 [extracellular] + pmet_HMR_1103 [endoplasmic reticulum] => 12-keto-LTB4 [endoplasmic reticulum] + H+ [endoplasmic reticulum] + NADH [endoplasmic reticulum] | several | - | DHRS4 | -
arm_HMR_1108: (arm) | 12-keto-LTB4 + H+ + NADPH + O2 => pmet_HMR_1108 | endoplasmic reticulum | - | CYP4F11 or CYP4F22 or CYP4F2 or CYP4F8 or CYP4F3 | -
HMR_1108No1: (No1) | 0.0006065 prot_Q9HBI6 [extracellular] + pmet_HMR_1108 [endoplasmic reticulum] => 12-oxo-20-hydroxy-LTB4 [endoplasmic reticulum] + H2O [endoplasmic reticulum] + NADP+ [endoplasmic reticulum] | several | - | CYP4F11 | -
arm_HMR_1110: (arm) | 12-oxo-20-hydroxy-LTB4 + H+ + NADPH + O2 => pmet_HMR_1110 | endoplasmic reticulum | - | CYP4F11 or CYP4F22 or CYP4F2 or CYP4F8 or CYP4F3 | -
HMR_1110No1: (No1) | 0.0006065 prot_Q9HBI6 [extracellular] + pmet_HMR_1110 [endoplasmic reticulum] => 12-oxo-20-dihydroxy-LTB4 [endoplasmic reticulum] + H2O [endoplasmic reticulum] + NADP+ [endoplasmic reticulum] | several | - | CYP4F11 | -
arm_HMR_1112: (arm) | 12-oxo-20-dihydroxy-LTB4 + H+ + NADPH + O2 => pmet_HMR_1112 | endoplasmic reticulum | - | CYP4F11 or CYP4F22 or CYP4F2 or CYP4F8 or CYP4F3 | -
HMR_1112No1: (No1) | 0.0006065 prot_Q9HBI6 [extracellular] + pmet_HMR_1112 [endoplasmic reticulum] => 12-oxo-20-trihydroxy-LTB4 [endoplasmic reticulum] + H2O [endoplasmic reticulum] + NADP+ [endoplasmic reticulum] | several | - | CYP4F11 | -
HMR_1112No2: (No2) | 0.00010808 prot_Q6NT55 [extracellular] + pmet_HMR_1112 [endoplasmic reticulum] => 12-oxo-20-trihydroxy-LTB4 [endoplasmic reticulum] + H2O [endoplasmic reticulum] + NADP+ [endoplasmic reticulum] | several | - | CYP4F22 | -
HMR_1112No3: (No3) | 0.0006065 prot_P78329 [extracellular] + pmet_HMR_1112 [endoplasmic reticulum] => 12-oxo-20-trihydroxy-LTB4 [endoplasmic reticulum] + H2O [endoplasmic reticulum] + NADP+ [endoplasmic reticulum] | several | - | CYP4F2 | -
HMR_1112No4: (No4) | 2.1786e-05 prot_P98187 [extracellular] + pmet_HMR_1112 [endoplasmic reticulum] => 12-oxo-20-trihydroxy-LTB4 [endoplasmic reticulum] + H2O [endoplasmic reticulum] + NADP+ [endoplasmic reticulum] | several | - | CYP4F8 | -
HMR_1112No5: (No5) | 9.1075e-06 prot_Q08477 [extracellular] + pmet_HMR_1112 [endoplasmic reticulum] => 12-oxo-20-trihydroxy-LTB4 [endoplasmic reticulum] + H2O [endoplasmic reticulum] + NADP+ [endoplasmic reticulum] | several | - | CYP4F3 | -
HMR_1110No2: (No2) | 0.00010808 prot_Q6NT55 [extracellular] + pmet_HMR_1110 [endoplasmic reticulum] => 12-oxo-20-dihydroxy-LTB4 [endoplasmic reticulum] + H2O [endoplasmic reticulum] + NADP+ [endoplasmic reticulum] | several | - | CYP4F22 | -
HMR_1110No3: (No3) | 0.0006065 prot_P78329 [extracellular] + pmet_HMR_1110 [endoplasmic reticulum] => 12-oxo-20-dihydroxy-LTB4 [endoplasmic reticulum] + H2O [endoplasmic reticulum] + NADP+ [endoplasmic reticulum] | several | - | CYP4F2 | -
HMR_1110No4: (No4) | 2.1786e-05 prot_P98187 [extracellular] + pmet_HMR_1110 [endoplasmic reticulum] => 12-oxo-20-dihydroxy-LTB4 [endoplasmic reticulum] + H2O [endoplasmic reticulum] + NADP+ [endoplasmic reticulum] | several | - | CYP4F8 | -
HMR_1110No5: (No5) | 9.1075e-06 prot_Q08477 [extracellular] + pmet_HMR_1110 [endoplasmic reticulum] => 12-oxo-20-dihydroxy-LTB4 [endoplasmic reticulum] + H2O [endoplasmic reticulum] + NADP+ [endoplasmic reticulum] | several | - | CYP4F3 | -
HMR_1108No2: (No2) | 0.00010808 prot_Q6NT55 [extracellular] + pmet_HMR_1108 [endoplasmic reticulum] => 12-oxo-20-hydroxy-LTB4 [endoplasmic reticulum] + H2O [endoplasmic reticulum] + NADP+ [endoplasmic reticulum] | several | - | CYP4F22 | -
HMR_1108No3: (No3) | 0.0006065 prot_P78329 [extracellular] + pmet_HMR_1108 [endoplasmic reticulum] => 12-oxo-20-hydroxy-LTB4 [endoplasmic reticulum] + H2O [endoplasmic reticulum] + NADP+ [endoplasmic reticulum] | several | - | CYP4F2 | -
HMR_1108No4: (No4) | 2.1786e-05 prot_P98187 [extracellular] + pmet_HMR_1108 [endoplasmic reticulum] => 12-oxo-20-hydroxy-LTB4 [endoplasmic reticulum] + H2O [endoplasmic reticulum] + NADP+ [endoplasmic reticulum] | several | - | CYP4F8 | -
HMR_1108No5: (No5) | 9.1075e-06 prot_Q08477 [extracellular] + pmet_HMR_1108 [endoplasmic reticulum] => 12-oxo-20-hydroxy-LTB4 [endoplasmic reticulum] + H2O [endoplasmic reticulum] + NADP+ [endoplasmic reticulum] | several | - | CYP4F3 | -
arm_HMR_1121: (arm) | 12-keto-LTB4 + GSH => pmet_HMR_1121 | endoplasmic reticulum | - | MGST1 or GSTO2 or GSTP1 or MGST2 or GSTT2 or GSTZ1 or GSTT2B or GSTM1 or GSTM5 or GSTM3 or MGST3 or PTGES or GSTO1 or HPGDS or GSTM4 or GSTA4 or GSTA3 or GSTA5 or GSTK1 or GSTM2 or GSTA1 or GSTA2 or GSTT1 | -
HMR_1121No1: (No1) | 2.0276e-07 prot_P10620 [extracellular] + pmet_HMR_1121 [endoplasmic reticulum] => 12-oxo-c-LTB3 [endoplasmic reticulum] | several | - | MGST1 | -
arm_HMR_1121_REV: (reversible) (arm) | 12-oxo-c-LTB3 => pmet_HMR_1121_REV | endoplasmic reticulum | - | MGST1 or GSTO2 or GSTP1 or MGST2 or GSTT2 or GSTZ1 or GSTT2B or GSTM1 or GSTM5 or GSTM3 or MGST3 or PTGES or GSTO1 or HPGDS or GSTM4 or GSTA4 or GSTA3 or GSTA5 or GSTK1 or GSTM2 or GSTA1 or GSTA2 or GSTT1 | -
HMR_1121_REVNo1: (reversible) (No1) | 2.8935e-08 prot_P10620 [extracellular] + pmet_HMR_1121_REV [endoplasmic reticulum] => 12-keto-LTB4 [endoplasmic reticulum] + GSH [endoplasmic reticulum] | several | - | MGST1 | -
HMR_1121_REVNo2: (reversible) (No2) | 2.8935e-08 prot_Q9H4Y5 [extracellular] + pmet_HMR_1121_REV [endoplasmic reticulum] => 12-keto-LTB4 [endoplasmic reticulum] + GSH [endoplasmic reticulum] | several | - | GSTO2 | -
HMR_1121_REVNo3: (reversible) (No3) | 2.8935e-08 prot_P09211 [extracellular] + pmet_HMR_1121_REV [endoplasmic reticulum] => 12-keto-LTB4 [endoplasmic reticulum] + GSH [endoplasmic reticulum] | several | - | GSTP1 | -
HMR_1121_REVNo4: (reversible) (No4) | 2.8935e-08 prot_Q99735 [extracellular] + pmet_HMR_1121_REV [endoplasmic reticulum] => 12-keto-LTB4 [endoplasmic reticulum] + GSH [endoplasmic reticulum] | several | - | MGST2 | -
HMR_1121_REVNo5: (reversible) (No5) | 2.8935e-08 prot_O43708 [extracellular] + pmet_HMR_1121_REV [endoplasmic reticulum] => 12-keto-LTB4 [endoplasmic reticulum] + GSH [endoplasmic reticulum] | several | - | GSTZ1 | -
HMR_1121_REVNo6: (reversible) (No6) | 2.8935e-08 prot_P0CG30 [extracellular] + pmet_HMR_1121_REV [endoplasmic reticulum] => 12-keto-LTB4 [endoplasmic reticulum] + GSH [endoplasmic reticulum] | several | - | GSTT2B | -
HMR_1121_REVNo7: (reversible) (No7) | 2.8935e-08 prot_P09488 [extracellular] + pmet_HMR_1121_REV [endoplasmic reticulum] => 12-keto-LTB4 [endoplasmic reticulum] + GSH [endoplasmic reticulum] | several | - | GSTM1 | -
HMR_1121_REVNo8: (reversible) (No8) | 2.8935e-08 prot_P46439 [extracellular] + pmet_HMR_1121_REV [endoplasmic reticulum] => 12-keto-LTB4 [endoplasmic reticulum] + GSH [endoplasmic reticulum] | several | - | GSTM5 | -
HMR_1121_REVNo9: (reversible) (No9) | 2.8935e-08 prot_P21266 [extracellular] + pmet_HMR_1121_REV [endoplasmic reticulum] => 12-keto-LTB4 [endoplasmic reticulum] + GSH [endoplasmic reticulum] | several | - | GSTM3 | -
HMR_1121_REVNo10: (reversible) (No10) | 2.8935e-08 prot_O14880 [extracellular] + pmet_HMR_1121_REV [endoplasmic reticulum] => 12-keto-LTB4 [endoplasmic reticulum] + GSH [endoplasmic reticulum] | several | - | MGST3 | -
HMR_1121_REVNo11: (reversible) (No11) | 3.7037e-06 prot_O14684 [extracellular] + pmet_HMR_1121_REV [endoplasmic reticulum] => 12-keto-LTB4 [endoplasmic reticulum] + GSH [endoplasmic reticulum] | several | - | PTGES | -
HMR_1121_REVNo12: (reversible) (No12) | 2.8935e-08 prot_P78417 [extracellular] + pmet_HMR_1121_REV [endoplasmic reticulum] => 12-keto-LTB4 [endoplasmic reticulum] + GSH [endoplasmic reticulum] | several | - | GSTO1 | -
HMR_1121_REVNo13: (reversible) (No13) | 2.8935e-08 prot_O60760 [extracellular] + pmet_HMR_1121_REV [endoplasmic reticulum] => 12-keto-LTB4 [endoplasmic reticulum] + GSH [endoplasmic reticulum] | several | - | HPGDS | -
HMR_1121_REVNo14: (reversible) (No14) | 2.8935e-08 prot_Q03013 [extracellular] + pmet_HMR_1121_REV [endoplasmic reticulum] => 12-keto-LTB4 [endoplasmic reticulum] + GSH [endoplasmic reticulum] | several | - | GSTM4 | -
HMR_1121_REVNo15: (reversible) (No15) | 2.8935e-08 prot_O15217 [extracellular] + pmet_HMR_1121_REV [endoplasmic reticulum] => 12-keto-LTB4 [endoplasmic reticulum] + GSH [endoplasmic reticulum] | several | - | GSTA4 | -
HMR_1121_REVNo16: (reversible) (No16) | 2.8935e-08 prot_Q16772 [extracellular] + pmet_HMR_1121_REV [endoplasmic reticulum] => 12-keto-LTB4 [endoplasmic reticulum] + GSH [endoplasmic reticulum] | several | - | GSTA3 | -
HMR_1121_REVNo17: (reversible) (No17) | 2.8935e-08 prot_Q7RTV2 [extracellular] + pmet_HMR_1121_REV [endoplasmic reticulum] => 12-keto-LTB4 [endoplasmic reticulum] + GSH [endoplasmic reticulum] | several | - | GSTA5 | -
HMR_1121_REVNo18: (reversible) (No18) | 2.8935e-08 prot_Q9Y2Q3 [extracellular] + pmet_HMR_1121_REV [endoplasmic reticulum] => 12-keto-LTB4 [endoplasmic reticulum] + GSH [endoplasmic reticulum] | several | - | GSTK1 | -
HMR_1121_REVNo19: (reversible) (No19) | 2.8935e-08 prot_P28161 [extracellular] + pmet_HMR_1121_REV [endoplasmic reticulum] => 12-keto-LTB4 [endoplasmic reticulum] + GSH [endoplasmic reticulum] | several | - | GSTM2 | -
HMR_1121_REVNo20: (reversible) (No20) | 2.8935e-08 prot_P08263 [extracellular] + pmet_HMR_1121_REV [endoplasmic reticulum] => 12-keto-LTB4 [endoplasmic reticulum] + GSH [endoplasmic reticulum] | several | - | GSTA1 | -
HMR_1121_REVNo21: (reversible) (No21) | 2.8935e-08 prot_P09210 [extracellular] + pmet_HMR_1121_REV [endoplasmic reticulum] => 12-keto-LTB4 [endoplasmic reticulum] + GSH [endoplasmic reticulum] | several | - | GSTA2 | -
HMR_1121_REVNo22: (reversible) (No22) | 2.8935e-08 prot_P30711 [extracellular] + pmet_HMR_1121_REV [endoplasmic reticulum] => 12-keto-LTB4 [endoplasmic reticulum] + GSH [endoplasmic reticulum] | several | - | GSTT1 | -
HMR_1121No2: (No2) | 2.0276e-07 prot_Q9H4Y5 [extracellular] + pmet_HMR_1121 [endoplasmic reticulum] => 12-oxo-c-LTB3 [endoplasmic reticulum] | several | - | GSTO2 | -
HMR_1121No3: (No3) | 2.0276e-07 prot_P09211 [extracellular] + pmet_HMR_1121 [endoplasmic reticulum] => 12-oxo-c-LTB3 [endoplasmic reticulum] | several | - | GSTP1 | -
HMR_1121No4: (No4) | 2.0276e-07 prot_Q99735 [extracellular] + pmet_HMR_1121 [endoplasmic reticulum] => 12-oxo-c-LTB3 [endoplasmic reticulum] | several | - | MGST2 | -
HMR_1121No5: (No5) | 2.0276e-07 prot_O43708 [extracellular] + pmet_HMR_1121 [endoplasmic reticulum] => 12-oxo-c-LTB3 [endoplasmic reticulum] | several | - | GSTZ1 | -
HMR_1121No6: (No6) | 2.0276e-07 prot_P0CG30 [extracellular] + pmet_HMR_1121 [endoplasmic reticulum] => 12-oxo-c-LTB3 [endoplasmic reticulum] | several | - | GSTT2B | -
HMR_1121No7: (No7) | 2.0276e-07 prot_P09488 [extracellular] + pmet_HMR_1121 [endoplasmic reticulum] => 12-oxo-c-LTB3 [endoplasmic reticulum] | several | - | GSTM1 | -
HMR_1121No8: (No8) | 2.0276e-07 prot_P46439 [extracellular] + pmet_HMR_1121 [endoplasmic reticulum] => 12-oxo-c-LTB3 [endoplasmic reticulum] | several | - | GSTM5 | -
HMR_1121No9: (No9) | 2.0276e-07 prot_P21266 [extracellular] + pmet_HMR_1121 [endoplasmic reticulum] => 12-oxo-c-LTB3 [endoplasmic reticulum] | several | - | GSTM3 | -
HMR_1121No10: (No10) | 2.0276e-07 prot_O14880 [extracellular] + pmet_HMR_1121 [endoplasmic reticulum] => 12-oxo-c-LTB3 [endoplasmic reticulum] | several | - | MGST3 | -
HMR_1121No11: (No11) | 3.7037e-06 prot_O14684 [extracellular] + pmet_HMR_1121 [endoplasmic reticulum] => 12-oxo-c-LTB3 [endoplasmic reticulum] | several | - | PTGES | -
HMR_1121No12: (No12) | 2.0276e-07 prot_P78417 [extracellular] + pmet_HMR_1121 [endoplasmic reticulum] => 12-oxo-c-LTB3 [endoplasmic reticulum] | several | - | GSTO1 | -
HMR_1121No13: (No13) | 2.0276e-07 prot_O60760 [extracellular] + pmet_HMR_1121 [endoplasmic reticulum] => 12-oxo-c-LTB3 [endoplasmic reticulum] | several | - | HPGDS | -
HMR_1121No14: (No14) | 2.0276e-07 prot_Q03013 [extracellular] + pmet_HMR_1121 [endoplasmic reticulum] => 12-oxo-c-LTB3 [endoplasmic reticulum] | several | - | GSTM4 | -
HMR_1121No15: (No15) | 2.0276e-07 prot_O15217 [extracellular] + pmet_HMR_1121 [endoplasmic reticulum] => 12-oxo-c-LTB3 [endoplasmic reticulum] | several | - | GSTA4 | -
HMR_1121No16: (No16) | 2.0276e-07 prot_Q16772 [extracellular] + pmet_HMR_1121 [endoplasmic reticulum] => 12-oxo-c-LTB3 [endoplasmic reticulum] | several | - | GSTA3 | -
HMR_1121No17: (No17) | 2.0276e-07 prot_Q7RTV2 [extracellular] + pmet_HMR_1121 [endoplasmic reticulum] => 12-oxo-c-LTB3 [endoplasmic reticulum] | several | - | GSTA5 | -
HMR_1121No18: (No18) | 2.0276e-07 prot_Q9Y2Q3 [extracellular] + pmet_HMR_1121 [endoplasmic reticulum] => 12-oxo-c-LTB3 [endoplasmic reticulum] | several | - | GSTK1 | -
HMR_1121No19: (No19) | 2.0276e-07 prot_P28161 [extracellular] + pmet_HMR_1121 [endoplasmic reticulum] => 12-oxo-c-LTB3 [endoplasmic reticulum] | several | - | GSTM2 | -
HMR_1121No20: (No20) | 2.0276e-07 prot_P08263 [extracellular] + pmet_HMR_1121 [endoplasmic reticulum] => 12-oxo-c-LTB3 [endoplasmic reticulum] | several | - | GSTA1 | -
HMR_1121No21: (No21) | 2.0276e-07 prot_P09210 [extracellular] + pmet_HMR_1121 [endoplasmic reticulum] => 12-oxo-c-LTB3 [endoplasmic reticulum] | several | - | GSTA2 | -
HMR_1121No22: (No22) | 2.0276e-07 prot_P30711 [extracellular] + pmet_HMR_1121 [endoplasmic reticulum] => 12-oxo-c-LTB3 [endoplasmic reticulum] | several | - | GSTT1 | -
HMR_1103No2: (No2) | 1.1292e-06 prot_P16152 [extracellular] + pmet_HMR_1103 [endoplasmic reticulum] => 12-keto-LTB4 [endoplasmic reticulum] + H+ [endoplasmic reticulum] + NADH [endoplasmic reticulum] | several | - | CBR1 | -
HMR_1103No3: (No3) | 1.1292e-06 prot_O75828 [extracellular] + pmet_HMR_1103 [endoplasmic reticulum] => 12-keto-LTB4 [endoplasmic reticulum] + H+ [endoplasmic reticulum] + NADH [endoplasmic reticulum] | several | - | CBR3 | -
arm_HMR_1105: (arm) | leukotriene B4 + NADP+ => pmet_HMR_1105 | peroxisome | - | DHRS4 or CBR1 or CBR3 or ENSG00000284807 | -
HMR_1105No1: (No1) | 1.1431e-06 prot_Q9BTZ2 [extracellular] + pmet_HMR_1105 [peroxisome] => 12-keto-LTB4 [peroxisome] + H+ [peroxisome] + NADPH [peroxisome] | several | - | DHRS4 | -
arm_HMR_1122: (arm) | 12-keto-LTB4 + GSH => pmet_HMR_1122 | peroxisome | - | MGST1 or GSTO2 or GSTP1 or MGST2 or GSTT2 or GSTZ1 or GSTT2B or GSTM1 or GSTM5 or GSTM3 or MGST3 or PTGES or GSTO1 or HPGDS or GSTM4 or GSTA4 or GSTA3 or GSTA5 or GSTK1 or GSTM2 or GSTA1 or GSTA2 or GSTT1 | -
HMR_1122No1: (No1) | 2.0276e-07 prot_P10620 [extracellular] + pmet_HMR_1122 [peroxisome] => 12-oxo-c-LTB3 [peroxisome] | several | - | MGST1 | -
arm_HMR_1122_REV: (reversible) (arm) | 12-oxo-c-LTB3 => pmet_HMR_1122_REV | peroxisome | - | MGST1 or GSTO2 or GSTP1 or MGST2 or GSTT2 or GSTZ1 or GSTT2B or GSTM1 or GSTM5 or GSTM3 or MGST3 or PTGES or GSTO1 or HPGDS or GSTM4 or GSTA4 or GSTA3 or GSTA5 or GSTK1 or GSTM2 or GSTA1 or GSTA2 or GSTT1 | -
HMR_1122_REVNo1: (reversible) (No1) | 2.8935e-08 prot_P10620 [extracellular] + pmet_HMR_1122_REV [peroxisome] => 12-keto-LTB4 [peroxisome] + GSH [peroxisome] | several | - | MGST1 | -
arm_HMR_1230: (arm) | 12-keto-LTB4 + H+ + NADH => pmet_HMR_1230 | peroxisome | - | PTGR1 or HSD17B12 or TECRL | -
HMR_1230No1: (No1) | 3.7037e-06 prot_Q14914 [extracellular] + pmet_HMR_1230 [peroxisome] => 10,11-dihydro-12-oxo-LTB4 [peroxisome] + NAD+ [peroxisome] | several | - | PTGR1 | -
arm_HMR_1233: (arm) | 10,11-dihydro-12-oxo-LTB4 + H+ + NADPH => pmet_HMR_1233 | peroxisome | - | DHRS4 or CBR1 or CBR3 or ENSG00000284807 | -
HMR_1233No1: (No1) | 1.5518e-06 prot_Q9BTZ2 [extracellular] + pmet_HMR_1233 [peroxisome] => 10,11-dihydro-LTB4 [peroxisome] + NADP+ [peroxisome] | several | - | DHRS4 | -
arm_HMR_1266_REV: (reversible) (arm) | 10,11-dihydro-LTB4 + ATP + CoA => pmet_HMR_1266_REV | peroxisome | - | ACSL4 or ACSBG1 or ACSL3 or ACSBG2 or SLC27A2 or ACSL1 or ACSL6 or ACSL5 or MEIKIN | -
HMR_1266_REVNo1: (reversible) (No1) | 0.0095785 prot_O60488 [extracellular] + pmet_HMR_1266_REV [peroxisome] => 10,11-dihydro-LTB4-CoA [peroxisome] + AMP [peroxisome] + PPi [peroxisome] | several | - | ACSL4 | -
arm_HMR_1266: (arm) | 10,11-dihydro-LTB4-CoA + AMP + PPi => pmet_HMR_1266 | peroxisome | - | ACSL4 or ACSBG1 or ACSL3 or ACSBG2 or SLC27A2 or ACSL1 or ACSL6 or ACSL5 or MEIKIN | -
HMR_1266No1: (No1) | 0.00023148 prot_O60488 [extracellular] + pmet_HMR_1266 [peroxisome] => 10,11-dihydro-LTB4 [peroxisome] + ATP [peroxisome] + CoA [peroxisome] | several | - | ACSL4 | -
HMR_1266No2: (No2) | 0.00023148 prot_Q96GR2 [extracellular] + pmet_HMR_1266 [peroxisome] => 10,11-dihydro-LTB4 [peroxisome] + ATP [peroxisome] + CoA [peroxisome] | several | - | ACSBG1 | -
HMR_1266No3: (No3) | 0.00023148 prot_O95573 [extracellular] + pmet_HMR_1266 [peroxisome] => 10,11-dihydro-LTB4 [peroxisome] + ATP [peroxisome] + CoA [peroxisome] | several | - | ACSL3 | -
HMR_1266No4: (No4) | 0.00023148 prot_Q5FVE4 [extracellular] + pmet_HMR_1266 [peroxisome] => 10,11-dihydro-LTB4 [peroxisome] + ATP [peroxisome] + CoA [peroxisome] | several | - | ACSBG2 | -
HMR_1266No5: (No5) | 0.00023148 prot_O14975 [extracellular] + pmet_HMR_1266 [peroxisome] => 10,11-dihydro-LTB4 [peroxisome] + ATP [peroxisome] + CoA [peroxisome] | several | - | SLC27A2 | -
HMR_1266No6: (No6) | 0.00023148 prot_P33121 [extracellular] + pmet_HMR_1266 [peroxisome] => 10,11-dihydro-LTB4 [peroxisome] + ATP [peroxisome] + CoA [peroxisome] | several | - | ACSL1 | -
HMR_1266No7: (No7) | 0.00023148 prot_Q9UKU0 [extracellular] + pmet_HMR_1266 [peroxisome] => 10,11-dihydro-LTB4 [peroxisome] + ATP [peroxisome] + CoA [peroxisome] | several | - | ACSL6 | -
HMR_1266No8: (No8) | 0.00023148 prot_Q9ULC5 [extracellular] + pmet_HMR_1266 [peroxisome] => 10,11-dihydro-LTB4 [peroxisome] + ATP [peroxisome] + CoA [peroxisome] | several | - | ACSL5 | -
HMR_1266No9: (No9) | 0.00023148 prot_A0A087WXM9 [extracellular] + pmet_HMR_1266 [peroxisome] => 10,11-dihydro-LTB4 [peroxisome] + ATP [peroxisome] + CoA [peroxisome] | several | - | MEIKIN | -
arm_HMR_1271: (arm) | 10,11-dihydro-LTB4-CoA + O2 => pmet_HMR_1271 | peroxisome | - | ACOX3 or ACOX1 | -
HMR_1271No1: (No1) | 12.8601 prot_O15254 [extracellular] + pmet_HMR_1271 [peroxisome] => 5(S),12(R)-dihydroxy-eicosa-2,8-trans-6,14-cis-tetraenoyl-CoA [peroxisome] + H2O2 [peroxisome] | several | - | ACOX3 | -
HMR_1273No1: (No1) | 5(S),12(R)-dihydroxy-eicosa-2,8-trans-6,14-cis-tetraenoyl-CoA [peroxisome] + H2O [peroxisome] + 1.5288e-07 prot_P40939 [extracellular] + 1.5288e-07 prot_Q08426 [extracellular] + 1.5288e-07 prot_O75521 [extracellular] + 1.5288e-07 prot_P42126 [extracellular] => 3(S),5(S),12(R)-trihydroxy-eicosa-8-trans-6,14-cis-trienoyl-CoA [peroxisome] | several | - | HADHA and EHHADH and ECI1 and ECI2 | -
HMR_1275No1: (No1) | 3(S),5(S),12(R)-trihydroxy-eicosa-8-trans-6,14-cis-trienoyl-CoA [peroxisome] + NAD+ [peroxisome] + 1.5288e-07 prot_Q08426 [extracellular] + 1.5288e-07 prot_P09110 [extracellular] + 1.5288e-07 prot_P51659 [extracellular] => 3-oxo-5(S),12(R)-dihydroxy-eicosa-8-trans-6,14-cis-trienoyl-CoA [peroxisome] + H+ [peroxisome] + NADH [peroxisome] | several | - | ACAA1 and EHHADH and HSD17B4 | -
HMR_1277No1: (No1) | 3-oxo-5(S),12(R)-dihydroxy-eicosa-8-trans-6,14-cis-trienoyl-CoA [peroxisome] + CoA [peroxisome] + 1.8769e-05 prot_P09110 [extracellular] + 1.8769e-05 prot_Q9ULV0 [extracellular] => 3(S),10(R)-OH-octadeca-6-trans-4,12-cis-trienoyl-CoA [peroxisome] + acetyl-CoA [peroxisome] | several | - | ACAA1 and MYO5B | -
arm_HMR_1279: (arm) | 3(S),10(R)-OH-octadeca-6-trans-4,12-cis-trienoyl-CoA + H2O => pmet_HMR_1279 | peroxisome | - | ACOT7 or ACOT2 or BAAT or ACOT4 or ACOT1 or ACOT6 or ENSG00000276559 | -
HMR_1279No1: (No1) | 8.4175e-07 prot_O00154 [extracellular] + pmet_HMR_1279 [peroxisome] => 3(S),10(R)-OH-octadeca-6-trans-4,12-cis-trienoate [peroxisome] + CoA [peroxisome] + H+ [peroxisome] | several | - | ACOT7 | -
HMR_1279No2: (No2) | 8.4175e-07 prot_P49753 [extracellular] + pmet_HMR_1279 [peroxisome] => 3(S),10(R)-OH-octadeca-6-trans-4,12-cis-trienoate [peroxisome] + CoA [peroxisome] + H+ [peroxisome] | several | - | ACOT2 | -
HMR_1279No3: (No3) | 8.4175e-07 prot_Q14032 [extracellular] + pmet_HMR_1279 [peroxisome] => 3(S),10(R)-OH-octadeca-6-trans-4,12-cis-trienoate [peroxisome] + CoA [peroxisome] + H+ [peroxisome] | several | - | BAAT | -
HMR_1279No4: (No4) | 8.4175e-07 prot_Q8N9L9 [extracellular] + pmet_HMR_1279 [peroxisome] => 3(S),10(R)-OH-octadeca-6-trans-4,12-cis-trienoate [peroxisome] + CoA [peroxisome] + H+ [peroxisome] | several | - | ACOT4 | -
HMR_1279No5: (No5) | 8.4175e-07 prot_Q86TX2 [extracellular] + pmet_HMR_1279 [peroxisome] => 3(S),10(R)-OH-octadeca-6-trans-4,12-cis-trienoate [peroxisome] + CoA [peroxisome] + H+ [peroxisome] | several | - | ACOT1 | -
HMR_1279No6: (No6) | 1.5964e-07 prot_Q3I5F7 [extracellular] + pmet_HMR_1279 [peroxisome] => 3(S),10(R)-OH-octadeca-6-trans-4,12-cis-trienoate [peroxisome] + CoA [peroxisome] + H+ [peroxisome] | several | - | ACOT6 | -
HMR_1271No2: (No2) | 12.8601 prot_Q15067 [extracellular] + pmet_HMR_1271 [peroxisome] => 5(S),12(R)-dihydroxy-eicosa-2,8-trans-6,14-cis-tetraenoyl-CoA [peroxisome] + H2O2 [peroxisome] | several | - | ACOX1 | -
HMR_1266_REVNo2: (reversible) (No2) | 0.0095785 prot_Q96GR2 [extracellular] + pmet_HMR_1266_REV [peroxisome] => 10,11-dihydro-LTB4-CoA [peroxisome] + AMP [peroxisome] + PPi [peroxisome] | several | - | ACSBG1 | -
HMR_1266_REVNo3: (reversible) (No3) | 0.0095785 prot_O95573 [extracellular] + pmet_HMR_1266_REV [peroxisome] => 10,11-dihydro-LTB4-CoA [peroxisome] + AMP [peroxisome] + PPi [peroxisome] | several | - | ACSL3 | -
HMR_1266_REVNo4: (reversible) (No4) | 0.0095785 prot_Q5FVE4 [extracellular] + pmet_HMR_1266_REV [peroxisome] => 10,11-dihydro-LTB4-CoA [peroxisome] + AMP [peroxisome] + PPi [peroxisome] | several | - | ACSBG2 | -
HMR_1266_REVNo5: (reversible) (No5) | 0.0095785 prot_O14975 [extracellular] + pmet_HMR_1266_REV [peroxisome] => 10,11-dihydro-LTB4-CoA [peroxisome] + AMP [peroxisome] + PPi [peroxisome] | several | - | SLC27A2 | -
HMR_1266_REVNo6: (reversible) (No6) | 0.0095785 prot_P33121 [extracellular] + pmet_HMR_1266_REV [peroxisome] => 10,11-dihydro-LTB4-CoA [peroxisome] + AMP [peroxisome] + PPi [peroxisome] | several | - | ACSL1 | -
HMR_1266_REVNo7: (reversible) (No7) | 0.0095785 prot_Q9UKU0 [extracellular] + pmet_HMR_1266_REV [peroxisome] => 10,11-dihydro-LTB4-CoA [peroxisome] + AMP [peroxisome] + PPi [peroxisome] | several | - | ACSL6 | -
HMR_1266_REVNo8: (reversible) (No8) | 0.0095785 prot_Q9ULC5 [extracellular] + pmet_HMR_1266_REV [peroxisome] => 10,11-dihydro-LTB4-CoA [peroxisome] + AMP [peroxisome] + PPi [peroxisome] | several | - | ACSL5 | -
HMR_1266_REVNo9: (reversible) (No9) | 0.0095785 prot_A0A087WXM9 [extracellular] + pmet_HMR_1266_REV [peroxisome] => 10,11-dihydro-LTB4-CoA [peroxisome] + AMP [peroxisome] + PPi [peroxisome] | several | - | MEIKIN | -
HMR_1233No2: (No2) | 1.5518e-06 prot_P16152 [extracellular] + pmet_HMR_1233 [peroxisome] => 10,11-dihydro-LTB4 [peroxisome] + NADP+ [peroxisome] | several | - | CBR1 | -
HMR_1233No3: (No3) | 1.5518e-06 prot_O75828 [extracellular] + pmet_HMR_1233 [peroxisome] => 10,11-dihydro-LTB4 [peroxisome] + NADP+ [peroxisome] | several | - | CBR3 | -
arm_HMR_1282_REV: (reversible) (arm) | 10,11-dihydro-12-oxo-LTB4 + H+ + NADPH => pmet_HMR_1282_REV | peroxisome | - | DHRS4 or CBR1 or CBR3 or ENSG00000284807 | -
HMR_1282_REVNo1: (reversible) (No1) | 1.5518e-06 prot_Q9BTZ2 [extracellular] + pmet_HMR_1282_REV [peroxisome] => 10,11-dihydro-12-epi-LTB4 [peroxisome] + NADP+ [peroxisome] | several | - | DHRS4 | -
arm_HMR_1282: (arm) | 10,11-dihydro-12-epi-LTB4 + NADP+ => pmet_HMR_1282 | peroxisome | - | DHRS4 or CBR1 or CBR3 or ENSG00000284807 | -
HMR_1282No1: (No1) | 1.1431e-06 prot_Q9BTZ2 [extracellular] + pmet_HMR_1282 [peroxisome] => 10,11-dihydro-12-oxo-LTB4 [peroxisome] + H+ [peroxisome] + NADPH [peroxisome] | several | - | DHRS4 | -
HMR_1282No2: (No2) | 1.1431e-06 prot_P16152 [extracellular] + pmet_HMR_1282 [peroxisome] => 10,11-dihydro-12-oxo-LTB4 [peroxisome] + H+ [peroxisome] + NADPH [peroxisome] | several | - | CBR1 | -
HMR_1282No3: (No3) | 1.1431e-06 prot_O75828 [extracellular] + pmet_HMR_1282 [peroxisome] => 10,11-dihydro-12-oxo-LTB4 [peroxisome] + H+ [peroxisome] + NADPH [peroxisome] | several | - | CBR3 | -
HMR_1282_REVNo2: (reversible) (No2) | 1.5518e-06 prot_P16152 [extracellular] + pmet_HMR_1282_REV [peroxisome] => 10,11-dihydro-12-epi-LTB4 [peroxisome] + NADP+ [peroxisome] | several | - | CBR1 | -
HMR_1282_REVNo3: (reversible) (No3) | 1.5518e-06 prot_O75828 [extracellular] + pmet_HMR_1282_REV [peroxisome] => 10,11-dihydro-12-epi-LTB4 [peroxisome] + NADP+ [peroxisome] | several | - | CBR3 | -
HMR_1230No2: (No2) | 4.7893e-05 prot_Q53GQ0 [extracellular] + pmet_HMR_1230 [peroxisome] => 10,11-dihydro-12-oxo-LTB4 [peroxisome] + NAD+ [peroxisome] | several | - | HSD17B12 | -
HMR_1230No3: (No3) | 4.9603e-05 prot_Q5HYJ1 [extracellular] + pmet_HMR_1230 [peroxisome] => 10,11-dihydro-12-oxo-LTB4 [peroxisome] + NAD+ [peroxisome] | several | - | TECRL | -
HMR_1122_REVNo2: (reversible) (No2) | 2.8935e-08 prot_Q9H4Y5 [extracellular] + pmet_HMR_1122_REV [peroxisome] => 12-keto-LTB4 [peroxisome] + GSH [peroxisome] | several | - | GSTO2 | -
HMR_1122_REVNo3: (reversible) (No3) | 2.8935e-08 prot_P09211 [extracellular] + pmet_HMR_1122_REV [peroxisome] => 12-keto-LTB4 [peroxisome] + GSH [peroxisome] | several | - | GSTP1 | -
HMR_1122_REVNo4: (reversible) (No4) | 2.8935e-08 prot_Q99735 [extracellular] + pmet_HMR_1122_REV [peroxisome] => 12-keto-LTB4 [peroxisome] + GSH [peroxisome] | several | - | MGST2 | -
HMR_1122_REVNo5: (reversible) (No5) | 2.8935e-08 prot_O43708 [extracellular] + pmet_HMR_1122_REV [peroxisome] => 12-keto-LTB4 [peroxisome] + GSH [peroxisome] | several | - | GSTZ1 | -
HMR_1122_REVNo6: (reversible) (No6) | 2.8935e-08 prot_P0CG30 [extracellular] + pmet_HMR_1122_REV [peroxisome] => 12-keto-LTB4 [peroxisome] + GSH [peroxisome] | several | - | GSTT2B | -
HMR_1122_REVNo7: (reversible) (No7) | 2.8935e-08 prot_P09488 [extracellular] + pmet_HMR_1122_REV [peroxisome] => 12-keto-LTB4 [peroxisome] + GSH [peroxisome] | several | - | GSTM1 | -
HMR_1122_REVNo8: (reversible) (No8) | 2.8935e-08 prot_P46439 [extracellular] + pmet_HMR_1122_REV [peroxisome] => 12-keto-LTB4 [peroxisome] + GSH [peroxisome] | several | - | GSTM5 | -
HMR_1122_REVNo9: (reversible) (No9) | 2.8935e-08 prot_P21266 [extracellular] + pmet_HMR_1122_REV [peroxisome] => 12-keto-LTB4 [peroxisome] + GSH [peroxisome] | several | - | GSTM3 | -
HMR_1122_REVNo10: (reversible) (No10) | 2.8935e-08 prot_O14880 [extracellular] + pmet_HMR_1122_REV [peroxisome] => 12-keto-LTB4 [peroxisome] + GSH [peroxisome] | several | - | MGST3 | -
HMR_1122_REVNo11: (reversible) (No11) | 3.7037e-06 prot_O14684 [extracellular] + pmet_HMR_1122_REV [peroxisome] => 12-keto-LTB4 [peroxisome] + GSH [peroxisome] | several | - | PTGES | -
HMR_1122_REVNo12: (reversible) (No12) | 2.8935e-08 prot_P78417 [extracellular] + pmet_HMR_1122_REV [peroxisome] => 12-keto-LTB4 [peroxisome] + GSH [peroxisome] | several | - | GSTO1 | -
HMR_1122_REVNo13: (reversible) (No13) | 2.8935e-08 prot_O60760 [extracellular] + pmet_HMR_1122_REV [peroxisome] => 12-keto-LTB4 [peroxisome] + GSH [peroxisome] | several | - | HPGDS | -
HMR_1122_REVNo14: (reversible) (No14) | 2.8935e-08 prot_Q03013 [extracellular] + pmet_HMR_1122_REV [peroxisome] => 12-keto-LTB4 [peroxisome] + GSH [peroxisome] | several | - | GSTM4 | -
HMR_1122_REVNo15: (reversible) (No15) | 2.8935e-08 prot_O15217 [extracellular] + pmet_HMR_1122_REV [peroxisome] => 12-keto-LTB4 [peroxisome] + GSH [peroxisome] | several | - | GSTA4 | -
HMR_1122_REVNo16: (reversible) (No16) | 2.8935e-08 prot_Q16772 [extracellular] + pmet_HMR_1122_REV [peroxisome] => 12-keto-LTB4 [peroxisome] + GSH [peroxisome] | several | - | GSTA3 | -
HMR_1122_REVNo17: (reversible) (No17) | 2.8935e-08 prot_Q7RTV2 [extracellular] + pmet_HMR_1122_REV [peroxisome] => 12-keto-LTB4 [peroxisome] + GSH [peroxisome] | several | - | GSTA5 | -
HMR_1122_REVNo18: (reversible) (No18) | 2.8935e-08 prot_Q9Y2Q3 [extracellular] + pmet_HMR_1122_REV [peroxisome] => 12-keto-LTB4 [peroxisome] + GSH [peroxisome] | several | - | GSTK1 | -
HMR_1122_REVNo19: (reversible) (No19) | 2.8935e-08 prot_P28161 [extracellular] + pmet_HMR_1122_REV [peroxisome] => 12-keto-LTB4 [peroxisome] + GSH [peroxisome] | several | - | GSTM2 | -
HMR_1122_REVNo20: (reversible) (No20) | 2.8935e-08 prot_P08263 [extracellular] + pmet_HMR_1122_REV [peroxisome] => 12-keto-LTB4 [peroxisome] + GSH [peroxisome] | several | - | GSTA1 | -
HMR_1122_REVNo21: (reversible) (No21) | 2.8935e-08 prot_P09210 [extracellular] + pmet_HMR_1122_REV [peroxisome] => 12-keto-LTB4 [peroxisome] + GSH [peroxisome] | several | - | GSTA2 | -
HMR_1122_REVNo22: (reversible) (No22) | 2.8935e-08 prot_P30711 [extracellular] + pmet_HMR_1122_REV [peroxisome] => 12-keto-LTB4 [peroxisome] + GSH [peroxisome] | several | - | GSTT1 | -
arm_HMR_1125_REV: (reversible) (arm) | 12-oxo-c-LTB3 + H+ + NADPH => pmet_HMR_1125_REV | peroxisome | - | DHRS4 or CBR1 or CBR3 or ENSG00000284807 | -
HMR_1125_REVNo1: (reversible) (No1) | 1.5518e-06 prot_Q9BTZ2 [extracellular] + pmet_HMR_1125_REV [peroxisome] => 10,11-dihydro-12R-hydroxy-LTC4 [peroxisome] + NADP+ [peroxisome] | several | - | DHRS4 | -
arm_HMR_1125: (arm) | 10,11-dihydro-12R-hydroxy-LTC4 + NADP+ => pmet_HMR_1125 | peroxisome | - | DHRS4 or CBR1 or CBR3 or ENSG00000284807 | -
HMR_1125No1: (No1) | 1.1431e-06 prot_Q9BTZ2 [extracellular] + pmet_HMR_1125 [peroxisome] => 12-oxo-c-LTB3 [peroxisome] + H+ [peroxisome] + NADPH [peroxisome] | several | - | DHRS4 | -
HMR_1125No2: (No2) | 1.1431e-06 prot_P16152 [extracellular] + pmet_HMR_1125 [peroxisome] => 12-oxo-c-LTB3 [peroxisome] + H+ [peroxisome] + NADPH [peroxisome] | several | - | CBR1 | -
HMR_1125No3: (No3) | 1.1431e-06 prot_O75828 [extracellular] + pmet_HMR_1125 [peroxisome] => 12-oxo-c-LTB3 [peroxisome] + H+ [peroxisome] + NADPH [peroxisome] | several | - | CBR3 | -
HMR_1125_REVNo2: (reversible) (No2) | 1.5518e-06 prot_P16152 [extracellular] + pmet_HMR_1125_REV [peroxisome] => 10,11-dihydro-12R-hydroxy-LTC4 [peroxisome] + NADP+ [peroxisome] | several | - | CBR1 | -
HMR_1125_REVNo3: (reversible) (No3) | 1.5518e-06 prot_O75828 [extracellular] + pmet_HMR_1125_REV [peroxisome] => 10,11-dihydro-12R-hydroxy-LTC4 [peroxisome] + NADP+ [peroxisome] | several | - | CBR3 | -
HMR_1122No2: (No2) | 2.0276e-07 prot_Q9H4Y5 [extracellular] + pmet_HMR_1122 [peroxisome] => 12-oxo-c-LTB3 [peroxisome] | several | - | GSTO2 | -
HMR_1122No3: (No3) | 2.0276e-07 prot_P09211 [extracellular] + pmet_HMR_1122 [peroxisome] => 12-oxo-c-LTB3 [peroxisome] | several | - | GSTP1 | -
HMR_1122No4: (No4) | 2.0276e-07 prot_Q99735 [extracellular] + pmet_HMR_1122 [peroxisome] => 12-oxo-c-LTB3 [peroxisome] | several | - | MGST2 | -
HMR_1122No5: (No5) | 2.0276e-07 prot_O43708 [extracellular] + pmet_HMR_1122 [peroxisome] => 12-oxo-c-LTB3 [peroxisome] | several | - | GSTZ1 | -
HMR_1122No6: (No6) | 2.0276e-07 prot_P0CG30 [extracellular] + pmet_HMR_1122 [peroxisome] => 12-oxo-c-LTB3 [peroxisome] | several | - | GSTT2B | -
HMR_1122No7: (No7) | 2.0276e-07 prot_P09488 [extracellular] + pmet_HMR_1122 [peroxisome] => 12-oxo-c-LTB3 [peroxisome] | several | - | GSTM1 | -
HMR_1122No8: (No8) | 2.0276e-07 prot_P46439 [extracellular] + pmet_HMR_1122 [peroxisome] => 12-oxo-c-LTB3 [peroxisome] | several | - | GSTM5 | -
HMR_1122No9: (No9) | 2.0276e-07 prot_P21266 [extracellular] + pmet_HMR_1122 [peroxisome] => 12-oxo-c-LTB3 [peroxisome] | several | - | GSTM3 | -